One subsystem of BL7 (wtscott31/megasphaera-mjr8396c-gem), a genome-scale metabolic model of an organism or community that the file does not name: 5 reactions and 2 genes.

reaction | equation | compartment | EC | gene rule | PMID
glutamine racemase | L-Glutamine ⇌ D-Glutamine | cytosol | 5.1.1.10, 5.1.1.1 | APHX01000002_1_17 or APHX01000084_1_2 | -
serine racemase | L-Serine ⇌ D-Serine | cytosol | 5.1.1.10, 5.1.1.1 | APHX01000002_1_17 or APHX01000084_1_2 | -
ornithine racemase | Ornithine ⇌ D-Ornithine | cytosol | 5.1.1.10, 5.1.1.1 | APHX01000002_1_17 or APHX01000084_1_2 | -
2-Amino-3-mercaptopropionic acid racemase | L-Cysteine ⇌ D-Cysteine | cytosol | 5.1.1.10, 5.1.1.1 | APHX01000002_1_17 or APHX01000084_1_2 | -
amino-acid racemase | L-Amino acid ⇌ D-Amino acid | cytosol | 5.1.1.10, 5.1.1.1 | APHX01000002_1_17 or APHX01000084_1_2 | -

Genes: APHX01000002_1_17, APHX01000084_1_2

Subsystem: staphyloferrin A biosynthesis